Path2Models BMID000000141538: Nitrogen metabolism
Organism: Marinobacter aquaeolei (strain ATCC 700491 / DSM 11845 / VT8)
28 reactions and 48 genes.
The model assigns no subsystems; reactions are grouped by the KEGG pathway of their KEGG reaction, so a group may be only a fragment of its pathway. Arrows are two-way because the pipeline did not curate directions.

- H(+) + L-glutamine zwitterion + ADP + phosphate <-> NH4(+) + ATP + L-glutamate in the intracellular. L-Glutamate:ammonia ligase (ADP-forming) (EC 6.3.1.2), encoded by Maqu_0769 or MetaCyc_GHYZ_783_MONOMER.
- H(+) + 2-oxoglutarate + L-glutamine zwitterion + NADPH <-> NADP(+) + 2 L-glutamate in the intracellular. L-Glutamate:NADP+ oxidoreductase (transaminating) (EC 1.4.1.13), encoded by Maqu_0834 or Maqu_0835 or Maqu_0302 or Maqu_1032 or Maqu_1944 or Maqu_3500 or Maqu_1636 or MetaCyc_GHYZ_848_MONOMER or MetaCyc_GHYZ_849_MONOMER.
- H(+) + NADH(2-) + 2-oxoglutarate + L-glutamine zwitterion <-> NAD(+) + 2 L-glutamate in the intracellular. L-glutamate:NAD+ oxidoreductase (transaminating) (EC 1.4.1.14), encoded by Maqu_0834 or Maqu_0835 or Maqu_0302 or Maqu_1032 or Maqu_1944 or Maqu_3500 or Maqu_1636.
- H2O + NAD(+) + L-glutamate <-> H(+) + NADH(2-) + NH4(+) + 2-oxoglutarate in the intracellular. L-glutamate:NAD+ oxidoreductase (deaminating) (EC 1.4.1.2, 1.4.1.3, 1.4.1.4), encoded by Maqu_1944 or Maqu_0302 or Maqu_0834 or Maqu_0835 or Maqu_1032 or Maqu_3500 or MetaCyc_GHYZ_1986_MONOMER.
- H2O + NADP(+) + L-glutamate <-> H(+) + NH4(+) + 2-oxoglutarate + NADPH in the intracellular. L-Glutamate:NADP+ oxidoreductase (deaminating) (EC 1.4.1.13, 1.4.1.2, 1.4.1.3, 1.4.1.4), encoded by Maqu_0302 or Maqu_0834 or Maqu_0835 or Maqu_1032 or Maqu_1944 or Maqu_3500 or MetaCyc_GHYZ_304_MONOMER or MetaCyc_GHYZ_848_MONOMER or MetaCyc_GHYZ_849_MONOMER.
- 2 H(+) + 2 reduced ferredoxin + 2-oxoglutarate + L-glutamine zwitterion <-> 2 oxidized ferredoxin + 2 L-glutamate in the intracellular. L-glutamate:ferredoxin oxidoreductase (transaminating) (EC 1.4.7.1), encoded by MetaCyc_GHYZ_2092_MONOMER.
- nitrite + 2 oxidized ferredoxin + H2O <-> 2 reduced ferredoxin + nitrate in the intracellular. nitrite:ferredoxin oxidoreductase (EC 1.7.7.2), encoded by Maqu_0178 or Maqu_3083 or Maqu_3084 or Maqu_3085 or Maqu_3086 or MetaCyc_GHYZ_3145_MONOMER.
- 7 H(+) + nitrite + 6 reduced ferredoxin <-> NH4(+) + 6 oxidized ferredoxin + 2 H2O in the intracellular. Ammonia:ferredoxin oxidoreductase (EC 1.7.7.1), encoded by Maqu_0171 or Maqu_0172 or Maqu_0173.
- formamide + H2O <-> NH4(+) + formate in the intracellular. Formamide amidohydrolase (EC 3.5.1.49), encoded by Maqu_3860 or MetaCyc_GHYZ_3922_MONOMER.
- 2 H(+) + NADH(2-) + hydroxylamine <-> NH4(+) + H2O + NAD(+) in the intracellular. ammonia:NAD+ oxidoreductase (EC 1.7.1.10, 1.7.99.1), encoded by Maqu_3125 or Maqu_3132.
- 5 H(+) + 3 NADH(2-) + nitrite <-> NH4(+) + 2 H2O + 3 NAD(+) in the intracellular. NIRBD-RXN.c (EC 1.6.6.-, 1.7.1.4), encoded by Maqu_0171 or Maqu_0172 or Maqu_0173.
- H(+) + NADH(2-) + nitrate <-> nitrite + H2O + NAD(+) in the intracellular. nitrite:NAD+ oxidoreductase (EC 1.17.3.2, 1.7.1.1, 1.7.1.2), encoded by Maqu_0178 or Maqu_3083 or Maqu_3084 or Maqu_3085 or Maqu_3086.
- H2O + dinitrogen oxide + NAD(+) <-> H(+) + NADH(2-) + 2 nitric oxide in the intracellular. nitrous-oxide:NAD+ oxidoreductase (EC 1.7.1.14, 1.7.2.5, 1.7.99.7), encoded by Maqu_3114 or Maqu_3115.
- H2O + nitric oxide + ferricytochrome c <-> H(+) + nitrite + ferrocytochrome c in the intracellular. nitric-oxide:ferricytochrome-c oxidoreductase (EC 1.7.2.1), encoded by Maqu_3125 or Maqu_3132.
- H2O + 2 ferricytochrome c + dinitrogen <-> 2 H(+) + 2 ferrocytochrome c + dinitrogen oxide in the intracellular. nitrogen:ferricytochrome-c oxidoreductase (N2O-forming) (EC 1.7.2.4), encoded by Maqu_3078.
- H2O + 2 ferricytochrome c + dinitrogen oxide <-> 2 H(+) + 2 nitric oxide + 2 ferrocytochrome c in the intracellular. nitrous-oxide:ferricytochrome-c oxidoreductase (EC 1.7.2.5), encoded by Maqu_3114 or Maqu_3115.
- 6 H(+) + nitrite + 6 ferrocytochrome c <-> NH4(+) + 2 H2O + 6 ferricytochrome c in the intracellular. ammonia:ferricytochrome-c oxidoreductase (EC 1.7.2.2), encoded by Maqu_0171 or Maqu_0172 or Maqu_0173.
- 5 H(+) + nitrite + 3 NADPH <-> NH4(+) + 2 H2O + 3 NADP(+) in the intracellular. Nitrite reductase (NAD(P)H) (EC 1.7.1.4), encoded by Maqu_0171 or Maqu_0172 or Maqu_0173 or MetaCyc_GHYZ_173_MONOMER or MetaCyc_GHYZ_174_MONOMER or MetaCyc_GHYZ_1560_MONOMER.
- H(+) + nitrate + NADPH <-> nitrite + H2O + NADP(+) in the intracellular. nitrite:NADP+ oxidoreductase (EC 1.7.1.1, 1.7.1.2, 1.7.1.3), encoded by Maqu_0178 or Maqu_3083 or Maqu_3084 or Maqu_3085 or Maqu_3086 or MetaCyc_GHYZ_3145_MONOMER.
- H2O + NADP(+) + dinitrogen oxide <-> H(+) + 2 nitric oxide + NADPH in the intracellular. nitrous-oxide:NADP+ oxidoreductase (EC 1.7.1.14, 1.7.2.5), encoded by Maqu_3114 or Maqu_3115.
- H2O + nitric oxide + an oxidized azurin <-> H(+) + nitrite + a reduced azurin in the intracellular. nitric-oxide:oxidized azurin oxidoreductase (EC 1.7.2.1), encoded by Maqu_3125 or Maqu_3132.
- nitrite + H2O + an oxidized electron acceptor <-> nitrate + AH2 in the intracellular. nitrite:acceptor oxidoreductase (EC 1.7.99.4), encoded by Maqu_0178 or Maqu_3083 or Maqu_3084 or Maqu_3085 or Maqu_3086 or MetaCyc_GHYZ_3142_MONOMER or MetaCyc_GHYZ_3145_MONOMER or MetaCyc_GHYZ_3144_MONOMER.
- H(+) + nitrite + H2O + flavin mononucleotide + acetaldehyde <-> FMNH2 + nitroethane + dioxygen in the intracellular. ethylnitronate:oxygen 2-oxidoreductase (nitrite-forming) (EC 1.13.12.16), encoded by Maqu_1908 or Maqu_3014 or Maqu_3902.
- dinitrogen oxide + dinitrogen <-> hydrogen azide + nitric oxide in the intracellular. R09808 (EC 1.7.1.14), encoded by Maqu_3114 or Maqu_3115.
- H2O + dinitrogen oxide <-> NH4(+) + nitric oxide in the intracellular. R09809 (EC 1.7.1.14), encoded by Maqu_3114 or Maqu_3115.
- 2 H2O + a nitrile <-> NH4(+) + fatty acid anion in the intracellular. Nitrile aminohydrolase (EC 3.5.5.1, 3.5.5.2, 3.5.5.5, 3.5.5.7), encoded by Maqu_2722 or MetaCyc_GHYZ_1472_MONOMER or MetaCyc_GHYZ_1787_MONOMER or MetaCyc_GHYZ_2781_MONOMER.
- 3 H(+) + carbamoyl phosphate(2-) + 2 ADP + phosphate <-> CO(2) + NH4(+) + H2O + 2 ATP in the intracellular. Carbon-dioxide:ammonia ligase (ADP-forming,carbamate-phosphorylating) (EC 6.3.4.16), encoded by MetaCyc_GHYZ_2173_MONOMER or MetaCyc_GHYZ_2654_MONOMER or MetaCyc_GHYZ_2866_MONOMER.
- H(+) + bicarbonate <-> CO(2) + H2O in the intracellular. carbonate hydro-lyase (carbon-dioxide-forming) (EC 1.6.5.4, 4.2.1.1), encoded by Maqu_1943 or MetaCyc_GHYZ_54_MONOMER or MetaCyc_GHYZ_1985_MONOMER.